143 (SBRG/bigg_models): Glycerophospholipid Metabolism (part 1 of 2)
Organism: an organism or community that the file does not name
246 reactions and 24 genes.

1. Acyl-(acyl carrier protein):phosphate acyltransferase (C12:0) (ACPPAT120)
   Dodecanoyl-ACP (n-C12:0ACP) + H+ + Phosphate => acyl carrier protein + Dodecanoly-phosphate (n-C12:0)  (cytosol)
   Genes: ECP_1086 and ECP_1082

2. Acyl-phosphate:glycerol-3-phosphate acyltransferase (C12:0) (APG3PAT120)
   Glycerol 3-phosphate + Dodecanoly-phosphate (n-C12:0) => 1-dodecanoyl-sn-glycerol 3-phosphate + H+ + Phosphate  (cytosol)
   Genes: ECP_3149

3. 1-tetradecanoyl-sn-glycerol 3-phosphate O-acyltransferase (n-C12:0) (AGPAT120), EC 2.3.1.51
   Dodecanoyl-ACP (n-C12:0ACP) + 1-dodecanoyl-sn-glycerol 3-phosphate => 1,2-didodecanoyl-sn-glycerol 3-phosphate + acyl carrier protein  (cytosol)
   Genes: ECP_3107

4. CDP-diacylglycerol synthetase (n-C12:0) (DASYN120), EC 2.7.7.41
   1,2-didodecanoyl-sn-glycerol 3-phosphate + CTP + H+ => Diphosphate + CDP-1,2-didodecanoylglycerol  (cytosol)
   Genes: ECP_0183

5. CDP-Diacylglycerol pyrophostatase (n-C12:0) (CDAPPA120), EC 3.6.1.26
   H2O + CDP-1,2-didodecanoylglycerol => CMP + 1,2-didodecanoyl-sn-glycerol 3-phosphate + 2 H+  (cytosol)
   Genes: ECP_4127

6. Phosphatidate phosphatase (n-C12:0) (PAPA120)
   H2O + 1,2-didodecanoyl-sn-glycerol 3-phosphate => 1,2-Diacyl-sn-glycerol (didodecanoyl, n-C12:0) + Phosphate  (cytosol)
   Genes: ECP_1331

7. Diacylglycerol kinase (n-C12:0) (DAGK120)
   1,2-Diacyl-sn-glycerol (didodecanoyl, n-C12:0) + ATP => 1,2-didodecanoyl-sn-glycerol 3-phosphate + ADP + H+  (cytosol)
   Genes: ECP_4260

8. Phosphatidylglycerol synthase (n-C12:0) (PGSA120), EC 2.7.8.5
   Glycerol 3-phosphate + CDP-1,2-didodecanoylglycerol => CMP + Phosphatidylglycerophosphate (didodecanoyl, n-C12:0) + H+  (cytosol)
   Genes: ECP_1852

9. Phosphatidylglycerol phosphate phosphatase (n-C14:0) (PGPP120), EC 3.1.3.27
   H2O + Phosphatidylglycerophosphate (didodecanoyl, n-C12:0) => Phosphatidylglycerol (didodecanoyl, n-C12:0) + Phosphate  (cytosol)
   Genes: ECP_1331 or ECP_0477

10. Lysophospholipase L2 (acyltransferase, 2-acyl-glycerophosphoethanolamine, n-C12:0) (LPLIPAL2ATE120)
   Phosphatidylglycerol (didodecanoyl, n-C12:0) + 2-Acyl-sn-glycero-3-phosphoethanolamine (n-C12:0) => acyl phosphatidylglycerol (n-C12:0) + sn-Glycero-3-phosphoethanolamine  (cytosol)
   Genes: ECP_4019

11. Glycerophosphodiester phosphodiesterase (Glycerophosphoethanolamine) (GPDDA2), EC 3.1.4.2, 3.1.4.46
   H2O + sn-Glycero-3-phosphoethanolamine => Glycerol 3-phosphate + Ethanolamine + H+  (cytosol)
   Genes: ECP_3542

12. Acyl-phosphate:glycerol-3-phosphate acyltransferase (C14:0) (APG3PAT140)
   Glycerol 3-phosphate + Tetradecanoyl-phosphate (n-C14:0) => 1-tetradecanoyl-sn-glycerol 3-phosphate + Phosphate + H+  (cytosol)
   Genes: ECP_3149

13. 1-tetradecanoyl-sn-glycerol 3-phosphate O-acyltransferase (n-C14:0) (AGPAT140), EC 2.3.1.51
   1-tetradecanoyl-sn-glycerol 3-phosphate + Myristoyl-ACP (n-C14:0ACP) => 1,2-ditetradecanoyl-sn-glycerol 3-phosphate + acyl carrier protein  (cytosol)
   Genes: ECP_3107

14. CDP-diacylglycerol synthetase (n-C14:0) (DASYN140), EC 2.7.7.41
   CTP + 1,2-ditetradecanoyl-sn-glycerol 3-phosphate + H+ => CDP-1,2-ditetradecanoylglycerol + Diphosphate  (cytosol)
   Genes: ECP_0183

15. CDP-Diacylglycerol pyrophostatase (n-C14:0) (CDAPPA140), EC 3.6.1.26
   CDP-1,2-ditetradecanoylglycerol + H2O => CMP + 1,2-ditetradecanoyl-sn-glycerol 3-phosphate + 2 H+  (cytosol)
   Genes: ECP_4127

16. Phosphatidate phosphatase (n-C14:0) (PAPA140)
   1,2-ditetradecanoyl-sn-glycerol 3-phosphate + H2O => 1,2-Diacyl-sn-glycerol (ditetradecanoyl, n-C14:0) + Phosphate  (cytosol)
   Genes: ECP_1331

17. Diacylglycerol kinase (n-C14:0) (DAGK140)
   1,2-Diacyl-sn-glycerol (ditetradecanoyl, n-C14:0) + ATP => 1,2-ditetradecanoyl-sn-glycerol 3-phosphate + ADP + H+  (cytosol)
   Genes: ECP_4260

18. Phosphatidylglycerol synthase (n-C14:0) (PGSA140)
   Glycerol 3-phosphate + CDP-1,2-ditetradecanoylglycerol => CMP + Phosphatidylglycerophosphate (ditetradecanoyl, n-C14:0) + H+  (cytosol)
   Genes: ECP_1852

19. Phosphatidylglycerol phosphate phosphatase (n-C14:0) (PGPP140)
   H2O + Phosphatidylglycerophosphate (ditetradecanoyl, n-C14:0) => Phosphate + Phosphatidylglycerol (ditetradecanoyl, n-C14:0)  (cytosol)
   Genes: ECP_1331 or ECP_0477

20. Lysophospholipase L2 (acyltransferase, 2-acyl-glycerophosphoethanolamine, n-C14:0) (LPLIPAL2ATE140)
   Phosphatidylglycerol (ditetradecanoyl, n-C14:0) + 2-Acyl-sn-glycero-3-phosphoethanolamine (n-C14:0) => sn-Glycero-3-phosphoethanolamine + acyl phosphatidylglycerol (n-C14:0)  (cytosol)
   Genes: ECP_4019

21. Lysophospholipase L2 (acyltransferase, 2-acyl-glycerophosphoglycerol, n-C14:0) (LPLIPAL2ATG140)
   Phosphatidylglycerol (ditetradecanoyl, n-C14:0) + 2-Acyl-sn-glycero-3-phosphoglycerol (n-C14:0) => acyl phosphatidylglycerol (n-C14:0) + Glycerophosphoglycerol  (cytosol)
   Genes: ECP_4019

22. Glycerophosphodiester phosphodiesterase (Glycerophosphoglycerol) (GPDDA4), EC 3.1.4.46
   H2O + Glycerophosphoglycerol => Glycerol 3-phosphate + Glycerol + H+  (cytosol)
   Genes: ECP_3542

23. Acyl-phosphate:glycerol-3-phosphate acyltransferase (C14:1) (APG3PAT141)
   Tetradecanoyl-phosphate (n-C14:1) + Glycerol 3-phosphate => H+ + Phosphate + 1-tetradec-7-enoyl-sn-glycerol 3-phosphate  (cytosol)
   Genes: ECP_3149

24. 1-tetradec-7-enoyl-sn-glycerol 3-phosphate O-acyltransferase (n-C14:1) (AGPAT141), EC 2.3.1.51
   cis-tetradec-7-enoyl-[acyl-carrier protein] (n-C14:1) + 1-tetradec-7-enoyl-sn-glycerol 3-phosphate => 1,2-ditetradec-7-enoyl-sn-glycerol 3-phosphate + acyl carrier protein  (cytosol)
   Genes: ECP_3107

25. CDP-diacylglycerol synthetase (n-C14:1) (DASYN141), EC 2.7.7.41
   1,2-ditetradec-7-enoyl-sn-glycerol 3-phosphate + CTP + H+ => Diphosphate + CDP-1,2-ditetradec-7-enoylglycerol  (cytosol)
   Genes: ECP_0183

26. CDP-Diacylglycerol pyrophostatase (n-C14:1) (CDAPPA141), EC 3.6.1.26
   H2O + CDP-1,2-ditetradec-7-enoylglycerol => 1,2-ditetradec-7-enoyl-sn-glycerol 3-phosphate + 2 H+ + CMP  (cytosol)
   Genes: ECP_4127

27. Phosphatidate phosphatase (n-C14:1) (PAPA141)
   H2O + 1,2-ditetradec-7-enoyl-sn-glycerol 3-phosphate => Phosphate + 1,2-Diacyl-sn-glycerol (ditetradec-7-enoyl, n-C14:1)  (cytosol)
   Genes: ECP_1331

28. Diacylglycerol kinase (n-C14:1) (DAGK141)
   1,2-Diacyl-sn-glycerol (ditetradec-7-enoyl, n-C14:1) + ATP => 1,2-ditetradec-7-enoyl-sn-glycerol 3-phosphate + ADP + H+  (cytosol)
   Genes: ECP_4260

29. Phosphatidylglycerol synthase (n-C14:1) (PGSA141)
   Glycerol 3-phosphate + CDP-1,2-ditetradec-7-enoylglycerol => CMP + Phosphatidylglycerophosphate (ditetradec-7-enoyl, n-C14:1) + H+  (cytosol)
   Genes: ECP_1852

30. Phosphatidylglycerol phosphate phosphatase (n-C14:1) (PGPP141)
   H2O + Phosphatidylglycerophosphate (ditetradec-7-enoyl, n-C14:1) => Phosphatidylglycerol (ditetradec-7-enoyl, n-C14:1) + Phosphate  (cytosol)
   Genes: ECP_1331 or ECP_0477

31. Lysophospholipase L2 (acyltransferase, 2-acyl-glycerophosphoethanolamine, n-C14:1) (LPLIPAL2ATE141)
   Phosphatidylglycerol (ditetradec-7-enoyl, n-C14:1) + 2-Acyl-sn-glycero-3-phosphoethanolamine (n-C14:1) => sn-Glycero-3-phosphoethanolamine + acyl phosphatidylglycerol (n-C14:1)  (cytosol)
   Genes: ECP_4019

32. Lysophospholipase L2 (acyltransferase, 2-acyl-glycerophosphoglycerol, n-C14:1) (LPLIPAL2ATG141)
   Phosphatidylglycerol (ditetradec-7-enoyl, n-C14:1) + 2-Acyl-sn-glycero-3-phosphoglycerol (n-C14:1) => Glycerophosphoglycerol + acyl phosphatidylglycerol (n-C14:1)  (cytosol)
   Genes: ECP_4019

33. Phosphatidylserine syntase (n-C14:1) (PSSA141)
   L-Serine + CDP-1,2-ditetradec-7-enoylglycerol => phosphatidylserine (ditetradec-7-enoyl, n-C14:1) + CMP + H+  (cytosol)
   Genes: ECP_2587

34. Phosphatidylserine decarboxylase (n-C14:1) (PSD141)
   H+ + phosphatidylserine (ditetradec-7-enoyl, n-C14:1) => CO2 + phosphatidylethanolamine (ditetradec-7-enoyl, n-C14:1)  (cytosol)
   Genes: ECP_4404

35. Acyl-phosphate:glycerol-3-phosphate acyltransferase (C16:0) (APG3PAT160)
   Glycerol 3-phosphate + Hexadecanoyl-phosphate (n-C16:0) => H+ + Phosphate + 1-hexadecanoyl-sn-glycerol 3-phosphate  (cytosol)
   Genes: ECP_3149

36. 1-hexadecanoyl-sn-glycerol 3-phosphate O-acyltransferase (n-C16:0) (AGPAT160), EC 2.3.1.51
   1-hexadecanoyl-sn-glycerol 3-phosphate + Palmitoyl-ACP (n-C16:0ACP) => 1,2-dihexadecanoyl-sn-glycerol 3-phosphate + acyl carrier protein  (cytosol)
   Genes: ECP_3107

37. CDP-diacylglycerol synthetase (n-C16:0) (DASYN160), EC 2.7.7.41
   1,2-dihexadecanoyl-sn-glycerol 3-phosphate + CTP + H+ => CDP-1,2-dihexadecanoylglycerol + Diphosphate  (cytosol)
   Genes: ECP_0183

38. CDP-Diacylglycerol pyrophostatase (n-C16:0) (CDAPPA160), EC 3.6.1.26
   H2O + CDP-1,2-dihexadecanoylglycerol => 1,2-dihexadecanoyl-sn-glycerol 3-phosphate + CMP + 2 H+  (cytosol)
   Genes: ECP_4127

39. Phosphatidate phosphatase (n-C16:0) (PAPA160), EC 3.1.3.4
   1,2-dihexadecanoyl-sn-glycerol 3-phosphate + H2O => Phosphate + 1,2-Diacyl-sn-glycerol (dihexadecanoyl, n-C16:0)  (cytosol)
   Genes: ECP_1331

40. Diacylglycerol kinase (n-C16:0) (DAGK160), EC 2.7.1.107
   1,2-Diacyl-sn-glycerol (dihexadecanoyl, n-C16:0) + ATP => 1,2-dihexadecanoyl-sn-glycerol 3-phosphate + ADP + H+  (cytosol)
   Genes: ECP_4260

41. Phosphatidylglycerol synthase (n-C16:0) (PGSA160), EC 2.7.8.5
   Glycerol 3-phosphate + CDP-1,2-dihexadecanoylglycerol => Phosphatidylglycerophosphate (dihexadecanoyl, n-C16:0) + CMP + H+  (cytosol)
   Genes: ECP_1852

42. Phosphatidylglycerol phosphate phosphatase (n-C16:0) (PGPP160), EC 3.1.3.27
   H2O + Phosphatidylglycerophosphate (dihexadecanoyl, n-C16:0) => Phosphatidylglycerol (dihexadecanoyl, n-C16:0) + Phosphate  (cytosol)
   Genes: ECP_0477 or ECP_1331

43. Lysophospholipase L2 (acyltransferase, 2-acyl-glycerophosphoethanolamine, n-C16:0) (LPLIPAL2ATE160)
   2-Acyl-sn-glycero-3-phosphoethanolamine (n-C16:0) + Phosphatidylglycerol (dihexadecanoyl, n-C16:0) => sn-Glycero-3-phosphoethanolamine + acyl phosphatidylglycerol (n-C16:0)  (cytosol)
   Genes: ECP_4019

44. Lysophospholipase L2 (acyltransferase, 2-acyl-glycerophosphoglycerol, n-C16:0) (LPLIPAL2ATG160)
   2-Acyl-sn-glycero-3-phosphoglycerol (n-C16:0) + Phosphatidylglycerol (dihexadecanoyl, n-C16:0) => Glycerophosphoglycerol + acyl phosphatidylglycerol (n-C16:0)  (cytosol)
   Genes: ECP_4019

45. Phosphatidylserine syntase (n-C16:0) (PSSA160), EC 2.7.8.8
   L-Serine + CDP-1,2-dihexadecanoylglycerol => phosphatidylserine (dihexadecanoyl, n-C16:0) + CMP + H+  (cytosol)
   Genes: ECP_2587

46. Phosphatidylserine decarboxylase (n-C16:0) (PSD160), EC 4.1.1.65
   phosphatidylserine (dihexadecanoyl, n-C16:0) + H+ => CO2 + phosphatidylethanolamine (dihexadecanoyl, n-C16:0)  (cytosol)
   Genes: ECP_4404

47. Acyl-phosphate:glycerol-3-phosphate acyltransferase (C16:1) (APG3PAT161)
   Hexadecanoyl-phosphate (n-C16:1) + Glycerol 3-phosphate => 1-hexadec-9-enoyl-sn-glycerol 3-phosphate + H+ + Phosphate  (cytosol)
   Genes: ECP_3149

48. 1-hexadec-7-enoyl-sn-glycerol 3-phosphate O-acyltransferase (n-C16:1) (AGPAT161), EC 2.3.1.51
   cis-hexadec-9-enoyl-[acyl-carrier protein] (n-C16:1) + 1-hexadec-9-enoyl-sn-glycerol 3-phosphate => acyl carrier protein + 1,2-dihexadec-9-enoyl-sn-glycerol 3-phosphate  (cytosol)
   Genes: ECP_3107

49. CDP-diacylglycerol synthetase (n-C16:1) (DASYN161), EC 2.7.7.41
   CTP + 1,2-dihexadec-9-enoyl-sn-glycerol 3-phosphate + H+ => CDP-1,2-dihexadec-9-enoylglycerol + Diphosphate  (cytosol)
   Genes: ECP_0183

50. CDP-Diacylglycerol pyrophostatase (n-C16:1) (CDAPPA161), EC 3.6.1.26
   H2O + CDP-1,2-dihexadec-9-enoylglycerol => CMP + 1,2-dihexadec-9-enoyl-sn-glycerol 3-phosphate + 2 H+  (cytosol)
   Genes: ECP_4127

51. Phosphatidate phosphatase (n-C16:1) (PAPA161)
   H2O + 1,2-dihexadec-9-enoyl-sn-glycerol 3-phosphate => Phosphate + 1,2-Diacyl-sn-glycerol (dihexadec-9-enoyl, n-C16:1)  (cytosol)
   Genes: ECP_1331

52. Diacylglycerol kinase (n-C16:1) (DAGK161)
   1,2-Diacyl-sn-glycerol (dihexadec-9-enoyl, n-C16:1) + ATP => H+ + 1,2-dihexadec-9-enoyl-sn-glycerol 3-phosphate + ADP  (cytosol)
   Genes: ECP_4260

53. Phosphatidylglycerol synthase (n-C16:1) (PGSA161), EC 2.7.8.5
   Glycerol 3-phosphate + CDP-1,2-dihexadec-9-enoylglycerol => CMP + Phosphatidylglycerophosphate (dihexadec-9-enoyl, n-C16:1) + H+  (cytosol)
   Genes: ECP_1852

54. Phosphatidylglycerol phosphate phosphatase (n-C16:1) (PGPP161), EC 3.1.3.27
   Phosphatidylglycerophosphate (dihexadec-9-enoyl, n-C16:1) + H2O => Phosphate + Phosphatidylglycerol (dihexadec-9-enoyl, n-C16:1)  (cytosol)
   Genes: ECP_1331 or ECP_0477

55. Cyclopropane fatty acid synthase (Phosphatidylglycerol, n-C16:0) (CFAS160G), EC 2.1.1.79
   Phosphatidylglycerol (dihexadec-9-enoyl, n-C16:1) + 2 S-Adenosyl-L-methionine => cyclopropane phosphatidylglycerol (dihexadec-9,10-cyclo-anoyl, n-C16:0 cyclo) + 2 S-Adenosyl-L-homocysteine + 2 H+  (cytosol)
   Genes: ECP_1608

56. Lysophospholipase L2 (acyltransferase, 2-acyl-glycerophosphoethanolamine, n-C16:1) (LPLIPAL2ATE161)
   Phosphatidylglycerol (dihexadec-9-enoyl, n-C16:1) + 2-Acyl-sn-glycero-3-phosphoethanolamine (n-C16:1) => acyl phosphatidylglycerol (n-C16:1) + sn-Glycero-3-phosphoethanolamine  (cytosol)
   Genes: ECP_4019

57. Lysophospholipase L2 (acyltransferase, 2-acyl-glycerophosphoglycerol, n-C16:1) (LPLIPAL2ATG161)
   2-Acyl-sn-glycero-3-phosphoglycerol (n-C16:1) + Phosphatidylglycerol (dihexadec-9-enoyl, n-C16:1) => acyl phosphatidylglycerol (n-C16:1) + Glycerophosphoglycerol  (cytosol)
   Genes: ECP_4019

58. Phosphatidylserine syntase (n-C16:1) (PSSA161), EC 2.7.8.8
   L-Serine + CDP-1,2-dihexadec-9-enoylglycerol => CMP + phosphatidylserine (dihexadec-9-enoyl, n-C16:1) + H+  (cytosol)
   Genes: ECP_2587

59. Phosphatidylserine decarboxylase (n-C16:1) (PSD161), EC 4.1.1.65
   H+ + phosphatidylserine (dihexadec-9-enoyl, n-C16:1) => phosphatidylethanolamine (dihexadec-9enoyl, n-C16:1) + CO2  (cytosol)
   Genes: ECP_4404

60. Cyclopropane fatty acid synthase (Phosphatidylethanolamine, n-C16:0) (CFAS160E), EC 2.1.1.79
   2 S-Adenosyl-L-methionine + phosphatidylethanolamine (dihexadec-9enoyl, n-C16:1) => cyclopropane phosphatidylethanolamine (dihexadec-9,10-cyclo-anoyl, n-C16:0 cyclo) + 2 S-Adenosyl-L-homocysteine + 2 H+  (cytosol)
   Genes: ECP_1608

61. Acyl-phosphate:glycerol-3-phosphate acyltransferase (C18:0) (APG3PAT180)
   Glycerol 3-phosphate + Octadecanoyl-phosphate (n-C18:0) => 1-octadecanoyl-sn-glycerol 3-phosphate + Phosphate + H+  (cytosol)
   Genes: ECP_3149

62. 1-octadecanoyl-sn-glycerol 3-phosphate O-acyltransferase (n-C18:0) (AGPAT180), EC 2.3.1.51
   Octadecanoyl-ACP (n-C18:0ACP) + 1-octadecanoyl-sn-glycerol 3-phosphate => acyl carrier protein + 1,2-dioctadecanoyl-sn-glycerol 3-phosphate  (cytosol)
   Genes: ECP_3107

63. CDP-diacylglycerol synthetase (n-C18:0) (DASYN180), EC 2.7.7.41
   1,2-dioctadecanoyl-sn-glycerol 3-phosphate + CTP + H+ => Diphosphate + CDP-1,2-dioctadecanoylglycerol  (cytosol)
   Genes: ECP_0183

64. CDP-Diacylglycerol pyrophostatase (n-C18:0) (CDAPPA180), EC 3.6.1.26
   CDP-1,2-dioctadecanoylglycerol + H2O => 1,2-dioctadecanoyl-sn-glycerol 3-phosphate + CMP + 2 H+  (cytosol)
   Genes: ECP_4127

65. Phosphatidate phosphatase (n-C18:0) (PAPA180)
   H2O + 1,2-dioctadecanoyl-sn-glycerol 3-phosphate => Phosphate + 1,2-Diacyl-sn-glycerol (dioctadecanoyl, n-C18:0)  (cytosol)
   Genes: ECP_1331

66. Diacylglycerol kinase (n-C18:0) (DAGK180)
   1,2-Diacyl-sn-glycerol (dioctadecanoyl, n-C18:0) + ATP => 1,2-dioctadecanoyl-sn-glycerol 3-phosphate + ADP + H+  (cytosol)
   Genes: ECP_4260

67. Phosphatidylglycerol synthase (n-C18:0) (PGSA180), EC 2.7.8.5
   Glycerol 3-phosphate + CDP-1,2-dioctadecanoylglycerol => CMP + H+ + Phosphatidylglycerophosphate (dioctadecanoyl, n-C18:0)  (cytosol)
   Genes: ECP_1852

68. Phosphatidylglycerol phosphate phosphatase (n-C18:0) (PGPP180), EC 3.1.3.27
   Phosphatidylglycerophosphate (dioctadecanoyl, n-C18:0) + H2O => Phosphatidylglycerol (dioctadecanoyl, n-C18:0) + Phosphate  (cytosol)
   Genes: ECP_0477 or ECP_1331

69. Lysophospholipase L2 (acyltransferase, 2-acyl-glycerophosphoethanolamine, n-C18:0) (LPLIPAL2ATE180)
   Phosphatidylglycerol (dioctadecanoyl, n-C18:0) + 2-Acyl-sn-glycero-3-phosphoethanolamine (n-C18:0) => sn-Glycero-3-phosphoethanolamine + acyl phosphatidylglycerol (n-C18:0)  (cytosol)
   Genes: ECP_4019

70. Lysophospholipase L2 (acyltransferase, 2-acyl-glycerophosphoglycerol, n-C18:0) (LPLIPAL2ATG180)
   Phosphatidylglycerol (dioctadecanoyl, n-C18:0) + 2-Acyl-sn-glycero-3-phosphoglycerol (n-C18:0) => Glycerophosphoglycerol + acyl phosphatidylglycerol (n-C18:0)  (cytosol)
   Genes: ECP_4019

71. Phosphatidylserine syntase (n-C18:0) (PSSA180), EC 2.7.8.8
   L-Serine + CDP-1,2-dioctadecanoylglycerol => CMP + H+ + phosphatidylserine (dioctadecanoyl, n-C18:0)  (cytosol)
   Genes: ECP_2587

72. Phosphatidylserine decarboxylase (n-C18:0) (PSD180), EC 4.1.1.65
   phosphatidylserine (dioctadecanoyl, n-C18:0) + H+ => CO2 + phosphatidylethanolamine (dioctadecanoyl, n-C18:0)  (cytosol)
   Genes: ECP_4404

73. Acyl-phosphate:glycerol-3-phosphate acyltransferase (C18:1) (APG3PAT181)
   Glycerol 3-phosphate + Octadecanoyl-phosphate (n-C18:1) => 1-octadec-11-enoyl-sn-glycerol 3-phosphate + Phosphate + H+  (cytosol)
   Genes: ECP_3149

74. 1-octadec-7-enoyl-sn-glycerol 3-phosphate O-acyltransferase (n-C18:1) (AGPAT181), EC 2.3.1.51
   cis-octadec-11-enoyl-[acyl-carrier protein] (n-C18:1) + 1-octadec-11-enoyl-sn-glycerol 3-phosphate => acyl carrier protein + 1,2-dioctadec-11-enoyl-sn-glycerol 3-phosphate  (cytosol)
   Genes: ECP_3107

75. CDP-diacylglycerol synthetase (n-C18:1) (DASYN181), EC 2.7.7.41
   1,2-dioctadec-11-enoyl-sn-glycerol 3-phosphate + CTP + H+ => CDP-1,2-dioctadec-11-enoylglycerol + Diphosphate  (cytosol)
   Genes: ECP_0183

76. CDP-Diacylglycerol pyrophostatase (n-C18:1) (CDAPPA181), EC 3.6.1.26
   CDP-1,2-dioctadec-11-enoylglycerol + H2O => CMP + 2 H+ + 1,2-dioctadec-11-enoyl-sn-glycerol 3-phosphate  (cytosol)
   Genes: ECP_4127

77. Phosphatidate phosphatase (n-C18:1) (PAPA181)
   H2O + 1,2-dioctadec-11-enoyl-sn-glycerol 3-phosphate => Phosphate + 1,2-Diacyl-sn-glycerol (dioctadec-11-enoyl, n-C18:1)  (cytosol)
   Genes: ECP_1331

78. Diacylglycerol kinase (n-C18:1) (DAGK181)
   1,2-Diacyl-sn-glycerol (dioctadec-11-enoyl, n-C18:1) + ATP => 1,2-dioctadec-11-enoyl-sn-glycerol 3-phosphate + ADP + H+  (cytosol)
   Genes: ECP_4260

79. Phosphatidylglycerol synthase (n-C18:1) (PGSA181), EC 2.7.8.5
   Glycerol 3-phosphate + CDP-1,2-dioctadec-11-enoylglycerol => CMP + Phosphatidylglycerophosphate (dioctadec-11-enoyl, n-C18:1) + H+  (cytosol)
   Genes: ECP_1852

80. Phosphatidylglycerol phosphate phosphatase (n-C18:1) (PGPP181), EC 3.1.3.27
   H2O + Phosphatidylglycerophosphate (dioctadec-11-enoyl, n-C18:1) => Phosphatidylglycerol (dioctadec-11-enoyl, n-C18:1) + Phosphate  (cytosol)
   Genes: ECP_1331 or ECP_0477

81. Cyclopropane fatty acid synthase (Phosphatidylglycerol, n-C18:0) (CFAS180G), EC 2.1.1.79
   Phosphatidylglycerol (dioctadec-11-enoyl, n-C18:1) + 2 S-Adenosyl-L-methionine => 2 H+ + 2 S-Adenosyl-L-homocysteine + cyclopropane phosphatidylglycerol (dioctadec-11,12-cyclo-anoyl, n-C18:0 cyclo)  (cytosol)
   Genes: ECP_1608

82. Lysophospholipase L2 (acyltransferase, 2-acyl-glycerophosphoethanolamine, n-C18:1) (LPLIPAL2ATE181)
   2-Acyl-sn-glycero-3-phosphoethanolamine (n-C18:1) + Phosphatidylglycerol (dioctadec-11-enoyl, n-C18:1) => acyl phosphatidylglycerol (n-C18:1) + sn-Glycero-3-phosphoethanolamine  (cytosol)
   Genes: ECP_4019

83. Lysophospholipase L2 (acyltransferase, 2-acyl-glycerophosphoglycerol, n-C18:1) (LPLIPAL2ATG181)
   Phosphatidylglycerol (dioctadec-11-enoyl, n-C18:1) + 2-Acyl-sn-glycero-3-phosphoglycerol (n-C18:1) => Glycerophosphoglycerol + acyl phosphatidylglycerol (n-C18:1)  (cytosol)
   Genes: ECP_4019

84. Phosphatidylserine syntase (n-C18:1) (PSSA181), EC 2.7.8.8
   L-Serine + CDP-1,2-dioctadec-11-enoylglycerol => CMP + phosphatidylserine (dioctadec-11-enoyl, n-C18:1) + H+  (cytosol)
   Genes: ECP_2587

85. Phosphatidylserine decarboxylase (n-C18:1) (PSD181), EC 4.1.1.65
   phosphatidylserine (dioctadec-11-enoyl, n-C18:1) + H+ => phosphatidylethanolamine (dioctadec-11-enoyl, n-C18:1) + CO2  (cytosol)
   Genes: ECP_4404

86. Cyclopropane fatty acid synthase (Phosphatidylethanolamine, n-C18:0) (CFAS180E), EC 2.1.1.79
   phosphatidylethanolamine (dioctadec-11-enoyl, n-C18:1) + 2 S-Adenosyl-L-methionine => cyclopropane phosphatidylethanolamine (dioctadec-11,12-cyclo-anoyl, n-C18:0 cyclo) + 2 S-Adenosyl-L-homocysteine + 2 H+  (cytosol)
   Genes: ECP_1608

87. Glycerol-3-phosphate acyltransferase (C12:0) (G3PAT120), EC 2.3.1.15
   Glycerol 3-phosphate + Dodecanoyl-ACP (n-C12:0ACP) => acyl carrier protein + 1-dodecanoyl-sn-glycerol 3-phosphate  (cytosol)
   Genes: ECP_1086 and plsB

88. Glycerol-3-phosphate acyltransferase (C14:0) (G3PAT140), EC 2.3.1.15
   Glycerol 3-phosphate + Myristoyl-ACP (n-C14:0ACP) => acyl carrier protein + 1-tetradecanoyl-sn-glycerol 3-phosphate  (cytosol)
   Genes: ECP_1086 and plsB

89. Glycerol-3-phosphate acyltransferase (C14:1) (G3PAT141), EC 2.3.1.15
   cis-tetradec-7-enoyl-[acyl-carrier protein] (n-C14:1) + Glycerol 3-phosphate => acyl carrier protein + 1-tetradec-7-enoyl-sn-glycerol 3-phosphate  (cytosol)
   Genes: ECP_1086 and plsB

90. Glycerol-3-phosphate acyltransferase (C16:0) (G3PAT160), EC 2.3.1.15
   Palmitoyl-ACP (n-C16:0ACP) + Glycerol 3-phosphate => acyl carrier protein + 1-hexadecanoyl-sn-glycerol 3-phosphate  (cytosol)
   Genes: ECP_1086 and plsB

91. Glycerol-3-phosphate acyltransferase (C16:1) (G3PAT161), EC 2.3.1.15
   Glycerol 3-phosphate + cis-hexadec-9-enoyl-[acyl-carrier protein] (n-C16:1) => 1-hexadec-9-enoyl-sn-glycerol 3-phosphate + acyl carrier protein  (cytosol)
   Genes: ECP_1086 and plsB

92. Glycerol-3-phosphate acyltransferase (C18:0) (G3PAT180), EC 2.3.1.15
   Glycerol 3-phosphate + Octadecanoyl-ACP (n-C18:0ACP) => 1-octadecanoyl-sn-glycerol 3-phosphate + acyl carrier protein  (cytosol)
   Genes: ECP_1086 and plsB

93. Glycerol-3-phosphate acyltransferase (C18:1) (G3PAT181), EC 2.3.1.15
   Glycerol 3-phosphate + cis-octadec-11-enoyl-[acyl-carrier protein] (n-C18:1) => 1-octadec-11-enoyl-sn-glycerol 3-phosphate + acyl carrier protein  (cytosol)
   Genes: ECP_1086 and plsB

94. Phosphatidylserine syntase (n-C14:0) (PSSA140)
   CDP-1,2-ditetradecanoylglycerol + L-Serine => CMP + phosphatidylserine (ditetradecanoyl, n-C14:0) + H+  (cytosol)
   Genes: ECP_2587

95. Phosphatidylserine decarboxylase (n-C14:0) (PSD140)
   phosphatidylserine (ditetradecanoyl, n-C14:0) + H+ => CO2 + phosphatidylethanolamine (ditetradecanoyl, n-C14:0)  (cytosol)
   Genes: ECP_4404

96. Lysophospholipase L2 (acyltransferase, 2-acyl-glycerophosphoglycerol, n-C12:0) (LPLIPAL2ATG120)
   Phosphatidylglycerol (didodecanoyl, n-C12:0) + 2-Acyl-sn-glycero-3-phosphoglycerol (n-C12:0) => acyl phosphatidylglycerol (n-C12:0) + Glycerophosphoglycerol  (cytosol)
   Genes: ECP_4019

97. Phosphatidylserine syntase (n-C12:0) (PSSA120), EC 2.7.8.8
   L-Serine + CDP-1,2-didodecanoylglycerol => phosphatidylserine (didodecanoyl, n-C12:0) + CMP + H+  (cytosol)
   Genes: ECP_2587

98. Phosphatidylserine decarboxylase (n-C12:0) (PSD120), EC 4.1.1.65
   phosphatidylserine (didodecanoyl, n-C12:0) + H+ => CO2 + phosphatidylethanolamine (didodecanoyl, n-C12:0)  (cytosol)
   Genes: ECP_4404

99. Acylphosphatase (C12:0) (APH120)
   H2O + Dodecanoly-phosphate (n-C12:0) => Phosphate + Dodecanoate (n-C12:0) + 2 H+  (cytosol)
   Genes: ECP_0974

100. 2-acyl-glycerophospho-ethanolamine acyltransferase (n-C12:0) (2AGPEAT120)
   ATP + Dodecanoate (n-C12:0) + 2-Acyl-sn-glycero-3-phosphoethanolamine (n-C12:0) => AMP + Diphosphate + phosphatidylethanolamine (didodecanoyl, n-C12:0)  (cytosol)
   Genes: ECP_2849

101. 2-acyl-glycerophospho-glycerol acyltransferase (n-C12:0) (2AGPGAT120)
   2-Acyl-sn-glycero-3-phosphoglycerol (n-C12:0) + Dodecanoate (n-C12:0) + ATP => AMP + Diphosphate + Phosphatidylglycerol (didodecanoyl, n-C12:0)  (cytosol)
   Genes: ECP_2849

102. Acyl-(acyl carrier protein):phosphate acyltransferase (C14:0) (ACPPAT140)
   Myristoyl-ACP (n-C14:0ACP) + H+ + Phosphate => acyl carrier protein + Tetradecanoyl-phosphate (n-C14:0)  (cytosol)
   Genes: ECP_1086 and ECP_1082

103. Acylphosphatase (C14:0) (APH140)
   H2O + Tetradecanoyl-phosphate (n-C14:0) => tetradecanoate (n-C14:0) + 2 H+ + Phosphate  (cytosol)
   Genes: ECP_0974

104. 2-acyl-glycerophospho-ethanolamine acyltransferase (n-C14:0) (2AGPEAT140)
   tetradecanoate (n-C14:0) + 2-Acyl-sn-glycero-3-phosphoethanolamine (n-C14:0) + ATP => AMP + Diphosphate + phosphatidylethanolamine (ditetradecanoyl, n-C14:0)  (cytosol)
   Genes: ECP_2849

105. 2-acyl-glycerophospho-glycerol acyltransferase (n-C14:0) (2AGPGAT140)
   ATP + 2-Acyl-sn-glycero-3-phosphoglycerol (n-C14:0) + tetradecanoate (n-C14:0) => AMP + Diphosphate + Phosphatidylglycerol (ditetradecanoyl, n-C14:0)  (cytosol)
   Genes: ECP_2849

106. Acyl-(acyl carrier protein):phosphate acyltransferase (C14:1) (ACPPAT141)
   cis-tetradec-7-enoyl-[acyl-carrier protein] (n-C14:1) + Phosphate + H+ => Tetradecanoyl-phosphate (n-C14:1) + acyl carrier protein  (cytosol)
   Genes: ECP_1086 and ECP_1082

107. Acylphosphatase (C14:1) (APH141)
   H2O + Tetradecanoyl-phosphate (n-C14:1) => Phosphate + 2 H+ + tetradecenoate (n-C14:1)  (cytosol)
   Genes: ECP_0974

108. 2-acyl-glycerophospho-ethanolamine acyltransferase (n-C14:1) (2AGPEAT141)
   2-Acyl-sn-glycero-3-phosphoethanolamine (n-C14:1) + ATP + tetradecenoate (n-C14:1) => AMP + Diphosphate + phosphatidylethanolamine (ditetradec-7-enoyl, n-C14:1)  (cytosol)
   Genes: ECP_2849

109. 2-acyl-glycerophospho-glycerol acyltransferase (n-C14:1) (2AGPGAT141)
   tetradecenoate (n-C14:1) + 2-Acyl-sn-glycero-3-phosphoglycerol (n-C14:1) + ATP => AMP + Diphosphate + Phosphatidylglycerol (ditetradec-7-enoyl, n-C14:1)  (cytosol)
   Genes: ECP_2849

110. Acyl-(acyl carrier protein):phosphate acyltransferase (C16:0) (ACPPAT160)
   Palmitoyl-ACP (n-C16:0ACP) + Phosphate + H+ => acyl carrier protein + Hexadecanoyl-phosphate (n-C16:0)  (cytosol)
   Genes: ECP_1086 and ECP_1082

111. Acylphosphatase (C16:0) (APH160)
   H2O + Hexadecanoyl-phosphate (n-C16:0) => 2 H+ + Phosphate + Hexadecanoate (n-C16:0)  (cytosol)
   Genes: ECP_0974

112. 2-acyl-glycerophospho-ethanolamine acyltransferase (n-C16:0) (2AGPEAT160), EC 2.3.1.40
   2-Acyl-sn-glycero-3-phosphoethanolamine (n-C16:0) + Hexadecanoate (n-C16:0) + ATP => AMP + Diphosphate + phosphatidylethanolamine (dihexadecanoyl, n-C16:0)  (cytosol)
   Genes: ECP_2849

113. 2-acyl-glycerophospho-glycerol acyltransferase (n-C16:0) (2AGPGAT160)
   2-Acyl-sn-glycero-3-phosphoglycerol (n-C16:0) + Hexadecanoate (n-C16:0) + ATP => Phosphatidylglycerol (dihexadecanoyl, n-C16:0) + Diphosphate + AMP  (cytosol)
   Genes: ECP_2849

114. Acyl-(acyl carrier protein):phosphate acyltransferase (C16:1) (ACPPAT161)
   cis-hexadec-9-enoyl-[acyl-carrier protein] (n-C16:1) + Phosphate + H+ => Hexadecanoyl-phosphate (n-C16:1) + acyl carrier protein  (cytosol)
   Genes: ECP_1086 and ECP_1082

115. Acylphosphatase (C16:1) (APH161)
   Hexadecanoyl-phosphate (n-C16:1) + H2O => Hexadecenoate (n-C16:1) + 2 H+ + Phosphate  (cytosol)
   Genes: ECP_0974

116. 2-acyl-glycerophospho-ethanolamine acyltransferase (n-C16:1) (2AGPEAT161)
   Hexadecenoate (n-C16:1) + 2-Acyl-sn-glycero-3-phosphoethanolamine (n-C16:1) + ATP => AMP + Diphosphate + phosphatidylethanolamine (dihexadec-9enoyl, n-C16:1)  (cytosol)
   Genes: ECP_2849

117. 2-acyl-glycerophospho-glycerol acyltransferase (n-C16:1) (2AGPGAT161)
   2-Acyl-sn-glycero-3-phosphoglycerol (n-C16:1) + Hexadecenoate (n-C16:1) + ATP => AMP + Phosphatidylglycerol (dihexadec-9-enoyl, n-C16:1) + Diphosphate  (cytosol)
   Genes: ECP_2849

118. Acyl-(acyl carrier protein):phosphate acyltransferase (C18:0) (ACPPAT180)
   Octadecanoyl-ACP (n-C18:0ACP) + Phosphate + H+ => Octadecanoyl-phosphate (n-C18:0) + acyl carrier protein  (cytosol)
   Genes: ECP_1086 and ECP_1082

119. Acylphosphatase (C18:0) (APH180)
   H2O + Octadecanoyl-phosphate (n-C18:0) => Phosphate + octadecanoate (n-C18:0) + 2 H+  (cytosol)
   Genes: ECP_0974

120. 2-acyl-glycerophospho-ethanolamine acyltransferase (n-C18:0) (2AGPEAT180), EC 2.3.1.40
   ATP + octadecanoate (n-C18:0) + 2-Acyl-sn-glycero-3-phosphoethanolamine (n-C18:0) => AMP + phosphatidylethanolamine (dioctadecanoyl, n-C18:0) + Diphosphate  (cytosol)
   Genes: ECP_2849

121. 2-acyl-glycerophospho-glycerol acyltransferase (n-C18:0) (2AGPGAT180)
   octadecanoate (n-C18:0) + 2-Acyl-sn-glycero-3-phosphoglycerol (n-C18:0) + ATP => AMP + Phosphatidylglycerol (dioctadecanoyl, n-C18:0) + Diphosphate  (cytosol)
   Genes: ECP_2849

122. Acyl-(acyl carrier protein):phosphate acyltransferase (C18:1) (ACPPAT181)
   H+ + Phosphate + cis-octadec-11-enoyl-[acyl-carrier protein] (n-C18:1) => Octadecanoyl-phosphate (n-C18:1) + acyl carrier protein  (cytosol)
   Genes: ECP_1086 and ECP_1082

123. Acylphosphatase (C18:1) (APH181)
   H2O + Octadecanoyl-phosphate (n-C18:1) => Phosphate + octadecenoate (n-C18:1) + 2 H+  (cytosol)
   Genes: ECP_0974

124. 2-acyl-glycerophospho-ethanolamine acyltransferase (n-C18:1) (2AGPEAT181)
   2-Acyl-sn-glycero-3-phosphoethanolamine (n-C18:1) + octadecenoate (n-C18:1) + ATP => AMP + Diphosphate + phosphatidylethanolamine (dioctadec-11-enoyl, n-C18:1)  (cytosol)
   Genes: ECP_2849